Bile acid metabolism in Bacteroides massiliensis B846dnLKV334 = Timone 84634 = DSM 17679 = JCM 13223
Subsystem of AGORA 1.03 Bacteroides massiliensis B846dnLKV334 = Timone 84634 = DSM 17679 = JCM 13223, a genome-scale metabolic model of Bacteroides massiliensis B846dnLKV334 = Timone 84634 = DSM 17679 = JCM 13223. It holds 4 reactions and 1 gene.

1. Glycochenodeoxycholate hydrolysis by bile salt hydrolase (EC 3.5.1.24)
   glycochenodeoxycholate + H2O → chenodeoxycholate + Glycine + H+  (extracellular space)
   Genes: 1121098.4.peg.1302

2. Glycocholate hydrolysis by bile salt hydrolase (EC 3.5.1.24)
   glycocholate + H2O → Cholate + Glycine + H+  (extracellular space)
   Genes: 1121098.4.peg.1302

3. Taurochenodeoxycholate hydrolysis by bile salt hydrolase (EC 3.5.1.24, EC 3.5.1.74)
   H2O + taurochenodeoxycholate → chenodeoxycholate + H+ + Taurine  (extracellular space)
   Genes: 1121098.4.peg.1302

4. Taurocholate hydrolysis by bile salt hydrolase (EC 3.5.1.24)
   H2O + taurocholate → Cholate + H+ + Taurine  (extracellular space)
   Genes: 1121098.4.peg.1302